Lactobacillus taiwanensis strain 111u (Tjmoutinho/Lactobacillus): Alanine, aspartate and glutamate metabolism
Organism: Lactobacillus taiwanensis
9 reactions and 9 genes.
The model file names no subsystems; reactions are grouped by the subsystem or pathway that their identifiers have in BiGG, VMH, KEGG or MetaCyc, so a group may be only a fragment of its pathway.

- H2O + NADP + 4-Oxobutanoate → NADPH + Succinate + 2 H+ in the cytosol. Succinate-semialdehyde:NADP+ oxidoreductase (EC 1.2.1.16, 1.2.1.79), encoded by 508451_._15_._peg_._1961.
- H2O + N-Acetyl-L-aspartate ⇌ Acetate + L-Aspartate in the cytosol. N-Acetyl-L-aspartate amidohydrolase (EC 3.5.1.15), encoded by 508451_._15_._peg_._509.
- H2O + ATP + L-Aspartate + L-Glutamine → PPi + AMP + L-Glutamate + 2 H+ + L-Asparagine in the cytosol. L-aspartate:L-glutamine amido-ligase (AMP-forming) (EC 6.3.5.4), encoded by 508451_._15_._peg_._1135.
- ATP + NH3 + L-Glutamate → ADP + Phosphate + L-Glutamine + H+ in the cytosol. L-Glutamate:ammonia ligase (ADP-forming) (EC 6.3.1.2), encoded by 508451_._15_._peg_._1681.
- H2O + L-Glutamine → NH3 + L-Glutamate in the cytosol. L-Glutamine amidohydrolase (EC 3.5.1.2, 3.5.1.38, 6.3.5.4), encoded by 508451_._15_._peg_._1437.
- 2-Oxoglutarate + L-Aspartate ⇌ L-Glutamate + Oxaloacetate in the cytosol. L-Aspartate:2-oxoglutarate aminotransferase (EC 2.6.1.1), encoded by 508451_._15_._peg_._59 or 508451_._15_._peg_._60.
- ATP + NH3 + L-Aspartate → PPi + AMP + 2 H+ + L-Asparagine in the cytosol. L-Aspartate:ammonia ligase (AMP-forming) (EC 6.3.1.1, 6.3.5.4), encoded by 508451_._15_._peg_._1846.
- H2O + NAD + 4-Oxobutanoate → NADH + Succinate + 2 H+ in the cytosol. Succinate-semialdehyde:NAD+ oxidoreductase (EC 1.2.1.16, 1.2.1.24), encoded by 508451_._15_._peg_._1961.
- H2O + 2 ATP + CO2 + NH3 ⇌ 2 ADP + Phosphate + 3 H+ + Carbamoylphosphate in the cytosol. Carbon-dioxide:ammonia ligase (ADP-forming,carbamate-phosphorylating) (EC 6.3.4.16, 6.3.4.16-), encoded by 508451_._15_._peg_._839.